# Cardiolipin Biosynthesis CL(a-15:0/a-15:0/17:0/23:0) (SMP0413423)

Organism: Mus musculus
Category: Metabolite Pathway / Metabolic

## Description
Cardiolipin (CL) is an important component of the inner mitochondrial membrane where it constitutes about 20% of the total lipid composition. It is essential for the optimal function of numerous enzymes that are involved in mitochondrial energy metabolism (Wikipedia). Cardiolipin biosynthesis occurs mainly in the mitochondria, but there also exists an alternative synthesis route for CDP-diacylglycerol that takes place in the endoplasmic reticulum. This second route may supplement this pathway. All membrane-localized enzymes are coloured dark green in the image. First, dihydroxyacetone phosphate (or glycerone phosphate) from glycolysis is used by the cytosolic enzyme glycerol-3-phosphate dehydrogenase [NAD(+)] to synthesize sn-glycerol 3-phosphate. Second, the mitochondrial outer membrane enzyme glycerol-3-phosphate acyltransferase esterifies an acyl-group to the sn-1 position of sn-glycerol 3-phosphate to form 1-acyl-sn-glycerol 3-phosphate (lysophosphatidic acid or LPA). Third, the enzyme 1-acyl-sn-glycerol-3-phosphate acyltransferase converts LPA into phosphatidic acid (PA or 1,2-diacyl-sn-glycerol 3-phosphate) by esterifying an acyl-group to the sn-2 position of the glycerol backbone. PA is then transferred to the inner mitochondrial membrane to continue cardiolipin synthesis. Fourth, magnesium-dependent phosphatidate cytidylyltransferase catalyzes the conversion of PA into CDP-diacylglycerol. Fifth, CDP-diacylglycerol--glycerol-3-phosphate 3-phosphatidyltransferase synthesizes phosphatidylglycerophosphate (PGP). Sixth, phosphatidylglycerophosphatase and protein-tyrosine phosphatase dephosphorylates PGP to form phosphatidylglycerol (PG). Last, cardiolipin synthase catalyzes the synthesis of cardiolipin by transferring a phosphatidyl group from a second CDP-diacylglycerol to PG. It requires a divalent metal cation cofactor.

## References
PMID 3027100, PMID 3755721, PMID 3015943, PMID 1721057, PMID 16682971, PMID 16141072